A KEGG organism pathway
Organism: Streptococcus agalactiae ILRI005 (Prokaryotes > Bacteria > Bacilli > Streptococcus)
Projected from a reference pathway through KEGG orthologs, so not all of it need apply to this organism.

Reactions
* Propanoyl phosphate <=> Propanoyl-CoA. Propanoyl-CoA + Orthophosphate <=> Propanoyl phosphate + CoA (R00921, EC 2.3.1.8). Catalysed by phosphate acetyltransferase: MSA_12100.
* 2-Oxobutanoate <=> Propanoyl-CoA. 2-Oxobutanoate + CoA <=> Propanoyl-CoA + Formate (R06987, EC 2.3.1.54). Catalysed by formate C-acetyltransferase: MSA_18500.
* Enzyme N6-(dihydrolipoyl)lysine => Enzyme N6-(lipoyl)lysine. Enzyme N6-(dihydrolipoyl)lysine + NAD+ <=> Enzyme N6-(lipoyl)lysine + NADH + H+ (R07618, EC 1.8.1.4). Catalysed by dihydrolipoyl dehydrogenase: MSA_10290.
* Propanoate <=> Propanoyl phosphate. ATP + Propanoate <=> ADP + Propanoyl phosphate (R01353, EC 2.7.2.1). Catalysed by acetate kinase: MSA_2390.
* Acetyl-CoA => Malonyl-CoA. ATP + Acetyl-CoA + HCO3- <=> ADP + Orthophosphate + Malonyl-CoA (R00742, EC 6.4.1.2). Catalysed by acetyl-CoA carboxylase, biotin carboxylase subunit: MSA_4240; acetyl-CoA carboxylase carboxyl transferase subunit alpha: MSA_4260; acetyl-CoA carboxylase carboxyl transferase subunit beta: MSA_4250; acetyl-CoA carboxylase biotin carboxyl carrier protein: MSA_4220.
* 2-Hydroxybutanoic acid <=> 2-Oxobutanoate. 2-Hydroxybutanoic acid + NAD+ <=> 2-Oxobutanoate + NADH + H+ (R01000, EC 1.1.1.27). Catalysed by L-lactate dehydrogenase: MSA_10820, MSA_1920.
* Hydroxyacetone => Propane-1,2-diol. Propane-1,2-diol + NAD+ <=> Hydroxyacetone + NADH + H+ (R10717, EC 1.1.1.6). Catalysed by glycerol dehydrogenase: MSA_4010.
* (S)-Lactaldehyde <=> Methylglyoxal. (S)-Lactaldehyde + NAD+ <=> Methylglyoxal + NADH + H+ (R10715, EC 1.1.1.6). Catalysed by glycerol dehydrogenase: MSA_4010.

Compounds on the reference map, across all species
Acetyl-CoA; Oxaloacetate; Succinate; Thiamin diphosphate; Malonyl-CoA; Succinyl-CoA; beta-Alanine; Propanoyl-CoA; 2-Oxobutanoate; Glycerone phosphate; Propanoate; (S)-Lactate; 3-Oxopropanoate; (S)-Lactaldehyde; Propanal; Acrylic acid; Methylglyoxal; Propane-1,2-diol; (S)-Methylmalonyl-CoA; Propynoate; Lactoyl-CoA; Propenoyl-CoA; 3-Hydroxypropanoate; (R)-Methylmalonyl-CoA; Methylmalonate; 2-Methylcitrate; beta-Alanyl-CoA; Propanoyl phosphate; (Z)-But-2-ene-1,2,3-tricarboxylate; (2S,3R)-3-Hydroxybutane-1,2,3-tricarboxylate; Hydroxyacetone; 3-Hydroxypropionyl-CoA; Propane-1-ol; Propionyladenylate; 2-Hydroxybutanoic acid; 3-Oxopropionyl-CoA; (S)-Methylmalonate semialdehyde; Enzyme N6-(lipoyl)lysine; Enzyme N6-(dihydrolipoyl)lysine; 2-(alpha-Hydroxypropyl)thiamine diphosphate; Enzyme N6-(S-propyldihydrolipoyl)lysine; 2-Methyl-trans-aconitate

The pathway described above: Propanoate metabolism - Streptococcus agalactiae ILRI005
KEGG pathway sagi00640
Class: Metabolism > Carbohydrate metabolism

Related pathways
* Glycolysis / Gluconeogenesis; Citrate cycle (TCA cycle); Glycine, serine and threonine metabolism; Cysteine and methionine metabolism; Valine, leucine and isoleucine degradation; Pyruvate metabolism; C5-Branched dibasic acid metabolism; Pantothenate and CoA biosynthesis
